Path2Models BMID000000142756: Histidine metabolism
Organism: Streptococcus suis D9
1 reaction and 1 gene.
The model assigns no subsystems; reactions are grouped by the KEGG pathway of their KEGG reaction, so a group may be only a fragment of its pathway. Arrows are two-way because the pipeline did not curate directions.

reaction | equation | compartment | EC | gene rule | PMID
5-Amino-2-oxopentanoate:2-oxoglutarate aminotransferase | 3-(imidazol-4-yl)-2-oxopropyl phosphate(2-) + L-glutamate <=> L-histidinol phosphate(1-) + 2-oxoglutarate | intracellular | 2.6.1.9 | SSUD9_0970 | -